Pyruvate metabolism - Elizabethkingia sp. JS20170427COW
KEGG pathway elt00620
Organism: Elizabethkingia sp. JS20170427COW (Prokaryotes > Bacteria > Bacteroidota > Elizabethkingia)
The steps and any description are KEGG's general ones. This genome's genes are matched to them by orthology.
Class: Metabolism > Carbohydrate metabolism

## Pyruvate oxidation, pyruvate => acetyl-CoA (module M00307, complete in this genome)
(1) Pyruvate + Thiamin diphosphate => 2-(alpha-Hydroxyethyl)thiamine diphosphate. Pyruvate + Thiamin diphosphate <=> 2-(alpha-Hydroxyethyl)thiamine diphosphate + CO2 (R00014, EC 1.2.4.1). Catalysed by pyruvate dehydrogenase E1 component subunit alpha: pdhA (FGE20_11505); pyruvate dehydrogenase E1 component subunit beta: FGE20_07475.
(2) 2-(alpha-Hydroxyethyl)thiamine diphosphate + Enzyme N6-(lipoyl)lysine <=> [Dihydrolipoyllysine-residue acetyltransferase] S-acetyldihydrolipoyllysine + Thiamin diphosphate (R03270, EC 1.2.4.1). Catalysed by pyruvate dehydrogenase E1 component subunit alpha: pdhA; pyruvate dehydrogenase E1 component subunit beta: FGE20_07475.
(3) [Dihydrolipoyllysine-residue acetyltransferase] S-acetyldihydrolipoyllysine <=> Acetyl-CoA + Enzyme N6-(dihydrolipoyl)lysine. Acetyl-CoA + Enzyme N6-(dihydrolipoyl)lysine <=> CoA + [Dihydrolipoyllysine-residue acetyltransferase] S-acetyldihydrolipoyllysine (R02569, EC 2.3.1.12). Catalysed by pyruvate dehydrogenase E2 component (dihydrolipoyllysine-residue acetyltransferase): FGE20_11500.
  Alternative to steps 1-3: Pyruvate => Acetyl-CoA. Pyruvate + CoA + NAD+ <=> Acetyl-CoA + CO2 + NADH + H+ (R00209, EC 1.2.1.104). Catalysed by pyruvate dehydrogenase E1 component subunit alpha: pdhA; pyruvate dehydrogenase E1 component subunit beta: FGE20_07475; dihydrolipoyl dehydrogenase: lpdA (FGE20_11075), lpdA (FGE20_11300); pyruvate dehydrogenase E2 component (dihydrolipoyllysine-residue acetyltransferase): FGE20_11500.
(4) Enzyme N6-(dihydrolipoyl)lysine <=> Enzyme N6-(lipoyl)lysine. Enzyme N6-(dihydrolipoyl)lysine + NAD+ <=> Enzyme N6-(lipoyl)lysine + NADH + H+ (R07618, EC 1.8.1.4). Catalysed by dihydrolipoyl dehydrogenase: lpdA.

## CAM (Crassulacean acid metabolism), dark (module M00168, complete in this genome)
(1) Phosphoenolpyruvate + CO2 => Oxaloacetate. Orthophosphate + Oxaloacetate <=> H2O + Phosphoenolpyruvate + CO2 (R00345, EC 4.1.1.31). Catalysed by phosphoenolpyruvate carboxylase: FGE20_10920.
(2) Oxaloacetate <=> (S)-Malate. (S)-Malate + NAD+ <=> Oxaloacetate + NADH + H+ (R00342, EC 1.1.1.37). Catalysed by malate dehydrogenase: FGE20_07895.

## Further reactions
  (S)-Malate <=> Pyruvate + CO2. (S)-Malate + NADP+ <=> Pyruvate + CO2 + NADPH + H+ (R00216, EC 1.1.1.40). Catalysed by malate dehydrogenase (oxaloacetate-decarboxylating)(NADP+): FGE20_03070.
  Phosphoenolpyruvate => Pyruvate. ATP + Pyruvate <=> ADP + Phosphoenolpyruvate (R00200, EC 2.7.1.40). Catalysed by pyruvate kinase: pyk (FGE20_06260).
  Acetate <=> Acetyl adenylate. ATP + Acetate <=> Diphosphate + Acetyl adenylate (R00316, EC 6.2.1.1). Catalysed by acetyl-CoA synthetase: acs (FGE20_08585).
  Acetyl adenylate <=> Acetyl-CoA. Acetyl adenylate + CoA <=> AMP + Acetyl-CoA (R00236, EC 6.2.1.1). Catalysed by acetyl-CoA synthetase: acs.
  Acetyl-CoA => Acetoacetyl-CoA. 2 Acetyl-CoA <=> CoA + Acetoacetyl-CoA (R00238, EC 2.3.1.9). Catalysed by acetyl-CoA C-acetyltransferase: FGE20_00580.
  Acetyl-CoA => (S)-Malate. (S)-Malate + CoA <=> Acetyl-CoA + H2O + Glyoxylate (R00472, EC 2.3.3.9). Catalysed by malate synthase: aceB (FGE20_04010).
  Acetyl-CoA => Malonyl-CoA. ATP + Acetyl-CoA + HCO3- <=> ADP + Orthophosphate + Malonyl-CoA (R00742, EC 6.4.1.2). Catalysed by acetyl-CoA carboxylase, biotin carboxylase subunit: accC (FGE20_06065); acetyl-CoA carboxylase carboxyl transferase subunit alpha: FGE20_06150; acetyl-CoA carboxylase carboxyl transferase subunit beta: FGE20_05200; acetyl-CoA carboxylase biotin carboxyl carrier protein: accB (FGE20_06060).
  Acetyl-CoA => alpha-Isopropylmalate. alpha-Isopropylmalate + CoA <=> Acetyl-CoA + 3-Methyl-2-oxobutanoic acid + H2O (R01213, EC 2.3.3.13). Catalysed by 2-isopropylmalate synthase: FGE20_00955.
  Oxaloacetate <=> Phosphoenolpyruvate. ATP + Oxaloacetate <=> ADP + Phosphoenolpyruvate + CO2 (R00341, EC 4.1.1.49). Catalysed by phosphoenolpyruvate carboxykinase (ATP): pckA (FGE20_03975).
  Phosphoenolpyruvate => Pyruvate. Nucleoside triphosphate + Pyruvate <=> NDP + Phosphoenolpyruvate (R02320, EC 2.7.1.40). Catalysed by pyruvate kinase: pyk.
  (S)-Malate <=> Fumarate. (S)-Malate <=> Fumarate + H2O (R01082, EC 4.2.1.2). Catalysed by fumarate hydratase, class I: FGE20_04565; fumarate hydratase, class II: fumC (FGE20_04570).
  (S)-Malate <=> Oxaloacetate. (S)-Malate + FAD <=> Oxaloacetate + FADH2 (R01257, EC 1.1.5.4). Catalysed by malate dehydrogenase (quinone): mqo (FGE20_09850).
  Acetaldehyde <=> Acetate. Acetaldehyde + NADP+ + H2O <=> Acetate + NADPH + H+ (R00711, EC 1.2.1.-). Catalysed by aldehyde dehydrogenase: FGE20_10970.
  (R)-S-Lactoylglutathione => (R)-Lactate. (R)-S-Lactoylglutathione + H2O <=> Glutathione + (R)-Lactate (R01736, EC 3.1.2.6). Catalysed by hydroxyacylglutathione hydrolase: FGE20_01535, FGE20_05720, FGE20_06835.

## Modules complete in this genome
  CAM (Crassulacean acid metabolism), dark (M00168)
  Pyruvate oxidation, pyruvate => acetyl-CoA (M00307)
